Alanine, aspartate and glutamate metabolism - Lachnospiraceae bacterium oral taxon 500
KEGG pathway lbw00250
Organism: Lachnospiraceae bacterium oral taxon 500 (Prokaryotes > Bacteria > Clostridia > unclassified Lachnospiraceae)
Projected from a reference pathway through KEGG orthologs, so not all of it need apply to this organism.
Class: Metabolism > Amino acid metabolism

Reactions:
L-Glutamate <=> Ammonia + 2-Oxoglutarate. L-Glutamate + NADP+ + H2O <=> 2-Oxoglutarate + Ammonia + NADPH + H+ (R00248, EC 1.4.1.13, 1.4.1.4). Catalysed by glutamate dehydrogenase (NADP+): C3V36_01630; glutamate synthase (NADPH) small chain: gltA (C3V36_11665).
L-Glutamine + 2-Oxoglutarate => L-Glutamate. 2 L-Glutamate + NADP+ <=> L-Glutamine + 2-Oxoglutarate + NADPH + H+ (R00114, EC 1.4.1.13). Catalysed by glutamate synthase (NADPH) small chain: gltA.
L-Glutamate => L-Glutamine. ATP + L-Glutamate + Ammonia <=> ADP + Orthophosphate + L-Glutamine (R00253, EC 6.3.1.2). Catalysed by glutamine synthetase: C3V36_06365.
L-Glutamine => D-Glucosamine 6-phosphate. L-Glutamine + D-Fructose 6-phosphate <=> L-Glutamate + D-Glucosamine 6-phosphate (R00768, EC 2.6.1.16). Catalysed by glutamine---fructose-6-phosphate transaminase (isomerizing): C3V36_04345, C3V36_04355, C3V36_04375.
L-Glutamine => 5-Phosphoribosylamine. 5-Phosphoribosylamine + Diphosphate + L-Glutamate <=> L-Glutamine + 5-Phospho-alpha-D-ribose 1-diphosphate + H2O (R01072, EC 2.4.2.14). Catalysed by amidophosphoribosyltransferase: C3V36_12360.
L-Aspartate <=> Oxaloacetate. L-Aspartate + 2-Oxoglutarate <=> Oxaloacetate + L-Glutamate (R00355, EC 2.6.1.1). Catalysed by aspartate aminotransferase: C3V36_00840; aspartate aminotransferase: C3V36_04485.
L-Aspartate => L-Asparagine. ATP + L-Aspartate + Ammonia <=> AMP + Diphosphate + L-Asparagine (R00483, EC 6.3.1.1). Catalysed by aspartate--ammonia ligase: C3V36_12255.
L-Aspartate <=> L-Asparagine. ATP + L-Aspartate + L-Glutamine + H2O <=> AMP + Diphosphate + L-Asparagine + L-Glutamate (R00578, EC 6.3.5.4). Catalysed by asparagine synthase (glutamine-hydrolysing): asnB (C3V36_09155).
L-Aspartate => N6-(1,2-Dicarboxyethyl)-AMP. GTP + IMP + L-Aspartate <=> GDP + Orthophosphate + N6-(1,2-Dicarboxyethyl)-AMP (R01135, EC 6.3.4.4). Catalysed by adenylosuccinate synthase: C3V36_03625.
N6-(1,2-Dicarboxyethyl)-AMP => Fumarate. N6-(1,2-Dicarboxyethyl)-AMP <=> Fumarate + AMP (R01083, EC 4.3.2.2). Catalysed by adenylosuccinate lyase: C3V36_00835.
L-Aspartate => N-Carbamoyl-L-aspartate. Carbamoyl phosphate + L-Aspartate <=> Orthophosphate + N-Carbamoyl-L-aspartate (R01397, EC 2.1.3.2). Catalysed by aspartate carbamoyltransferase catalytic subunit: C3V36_02255; aspartate carbamoyltransferase regulatory subunit: C3V36_02250.
